One subsystem of 4_gapfilling_aucome (AuReMe/MeneVal), a genome-scale metabolic model of an organism or community that the file does not name: 7 reactions and 18 genes.

1. Inosine-5'-monophosphate dehydrogenase
   NAD+ + IMP + H2O <=> XMP + NADH + H+  (cytosol)
   Genes: (c3262) or (c3027) or (c3957) or (c0743)

2. Xanthosine 5'-phosphate phosphohydrolase
   XMP + H2O => xanthosine + phosphate  (cytosol)
   Genes: (c3311) or (c0600) or (c5454) or (c2832) or (c4898 and c4896 and c4895) or (c0750) or (c4898) or (c4895)

3. Xanthosine ribohydrolase
   xanthosine + H2O => D-ribofuranose + xanthine  (cytosol)
   Genes: c2696

4. Xanthine dehydrogenase
   H2O + xanthine + NAD+ <=> H+ + urate + NADH  (cytosol)
   Genes: (c3444) or (c3445) or (c3446) or (c3453)

5. Inosine 5'-monophosphate phosphohydrolase
   IMP + H2O => inosine + phosphate  (cytosol)
   Genes: (c2832) or (c5454) or (c4898) or (c4895) or (c0600)

6. Inosine ribohydrolase
   inosine + H2O => D-ribofuranose + hypoxanthine  (cytosol)
   Genes: c0735

7. Xanthine dehydrogenase
   hypoxanthine + NAD+ + H2O => xanthine + NADH + H+  (cytosol)
   Genes: (c3446) or (c3445) or (c3444) or (c3453)

Subsystem: adenosine nucleotides degradation I